# 2-Oxocarboxylic acid metabolism - Paracoccus fistulariae
KEGG pathway pfis01210
Organism: Paracoccus fistulariae (Prokaryotes > Bacteria > Alphaproteobacteria > Paracoccus)
Projected from a reference pathway through KEGG orthologs, so not all of it need apply to this organism.
Only part of this genome's gene assignments is listed here.
Class: Pathway map

Valine/isoleucine biosynthesis, pyruvate => valine / 2-oxobutanoate => isoleucine (module M00019, complete in this genome):
1. Pyruvate => (S)-2-Acetolactate. (S)-2-Acetolactate + CO2 <=> 2 Pyruvate (R00226, EC 2.2.1.6). Catalysed by acetolactate synthase I/III small subunit: ilvN (JHX87_07440).
2. (S)-2-Acetolactate <=> 3-Hydroxy-3-methyl-2-oxobutanoic acid (R05071, EC 1.1.1.86). Catalysed by ketol-acid reductoisomerase: ilvC (JHX87_10450).
3. 3-Hydroxy-3-methyl-2-oxobutanoic acid => (R)-2,3-Dihydroxy-3-methylbutanoate. (R)-2,3-Dihydroxy-3-methylbutanoate + NADP+ <=> 3-Hydroxy-3-methyl-2-oxobutanoic acid + NADPH + H+ (R04440, EC 1.1.1.86). Catalysed by ketol-acid reductoisomerase: ilvC.
- Alternative to steps 2-3: (S)-2-Acetolactate => (R)-2,3-Dihydroxy-3-methylbutanoate. (R)-2,3-Dihydroxy-3-methylbutanoate + NADP+ <=> (S)-2-Acetolactate + NADPH + H+ (R04439, EC 1.1.1.86). Catalysed by ketol-acid reductoisomerase: ilvC.
4. (R)-2,3-Dihydroxy-3-methylbutanoate => 3-Methyl-2-oxobutanoic acid. (R)-2,3-Dihydroxy-3-methylbutanoate <=> 3-Methyl-2-oxobutanoic acid + H2O (R04441, EC 4.2.1.9). Catalysed by dihydroxy-acid dehydratase: ilvD (JHX87_10470).
5. 3-Methyl-2-oxobutanoic acid <=> L-Valine. Reaction R01214.
6. New starting compound: 2-Oxobutanoate => (S)-2-Aceto-2-hydroxybutanoate. Pyruvate + 2-Oxobutanoate <=> (S)-2-Aceto-2-hydroxybutanoate + CO2 (R08648, EC 2.2.1.6). Catalysed by acetolactate synthase I/III small subunit: ilvN.
7. (S)-2-Aceto-2-hydroxybutanoate <=> (R)-3-Hydroxy-3-methyl-2-oxopentanoate (R05069, EC 1.1.1.86). Catalysed by ketol-acid reductoisomerase: ilvC.
8. (R)-3-Hydroxy-3-methyl-2-oxopentanoate => (R)-2,3-Dihydroxy-3-methylpentanoate. (R)-2,3-Dihydroxy-3-methylpentanoate + NADP+ <=> (R)-3-Hydroxy-3-methyl-2-oxopentanoate + NADPH + H+ (R05068, EC 1.1.1.86). Catalysed by ketol-acid reductoisomerase: ilvC.
9. (R)-2,3-Dihydroxy-3-methylpentanoate => (S)-3-Methyl-2-oxopentanoic acid. (R)-2,3-Dihydroxy-3-methylpentanoate <=> (S)-3-Methyl-2-oxopentanoic acid + H2O (R05070, EC 4.2.1.9). Catalysed by dihydroxy-acid dehydratase: ilvD.
10. (S)-3-Methyl-2-oxopentanoic acid <=> L-Isoleucine. Reaction R02199.

Ornithine biosynthesis, glutamate => ornithine (module M00028, complete in this genome):
1. L-Glutamate => N-Acetyl-L-glutamate. Acetyl-CoA + L-Glutamate <=> CoA + N-Acetyl-L-glutamate (R00259, EC 2.3.1.1). Catalysed by glutamate N-acetyltransferase / amino-acid N-acetyltransferase: argJ (JHX87_14395).
2. N-Acetyl-L-glutamate => N-Acetyl-L-glutamate 5-phosphate. ATP + N-Acetyl-L-glutamate <=> ADP + N-Acetyl-L-glutamate 5-phosphate (R02649, EC 2.7.2.8). Catalysed by acetylglutamate kinase: argB (JHX87_15670).
3. N-Acetyl-L-glutamate 5-phosphate => N-Acetyl-L-glutamate 5-semialdehyde. N-Acetyl-L-glutamate 5-semialdehyde + Orthophosphate + NADP+ <=> N-Acetyl-L-glutamate 5-phosphate + NADPH + H+ (R03443, EC 1.2.1.38). Catalysed by N-acetyl-gamma-glutamyl-phosphate reductase: argC (JHX87_12600).
4. N-Acetyl-L-glutamate 5-semialdehyde => N-Acetylornithine. N-Acetylornithine + 2-Oxoglutarate <=> N-Acetyl-L-glutamate 5-semialdehyde + L-Glutamate (R02283, EC 2.6.1.11). Catalysed by acetylornithine/N-succinyldiaminopimelate aminotransferase: JHX87_15185.
5. N-Acetylornithine => L-Ornithine. N-Acetylornithine + H2O <=> Acetate + L-Ornithine (R00669, EC 3.5.1.16). Catalysed by acetylornithine deacetylase: argE (JHX87_13985). Alternatively: N-Acetylornithine + L-Glutamate <=> L-Ornithine + N-Acetyl-L-glutamate (R02282, EC 2.3.1.35). Catalysed by glutamate N-acetyltransferase / amino-acid N-acetyltransferase: argJ.

Citrate cycle, first carbon oxidation, oxaloacetate => 2-oxoglutarate (module M00010, complete in this genome):
1. Oxaloacetate + Acetyl-CoA => Citrate. Citrate + CoA <=> Acetyl-CoA + H2O + Oxaloacetate (R00351, EC 2.3.3.1). Catalysed by citrate synthase: JHX87_06605, JHX87_09790.
2. Citrate => Isocitrate. Citrate <=> cis-Aconitate + H2O (R01325, EC 4.2.1.3). Catalysed by aconitate hydratase A / 2-methylisocitrate dehydratase: acnA (JHX87_07285). Then: Isocitrate <=> cis-Aconitate + H2O (R01900, EC 4.2.1.3). Catalysed by aconitate hydratase A / 2-methylisocitrate dehydratase: acnA. Alternatively: Citrate <=> Isocitrate (R01324, EC 4.2.1.3). Catalysed by aconitate hydratase A / 2-methylisocitrate dehydratase: acnA.
3. Isocitrate => 2-Oxoglutarate. Reaction R01899 then R00268 or R00267 or R00709.

Leucine biosynthesis, 2-oxoisovalerate => 2-oxoisocaproate (module M00432, complete in this genome):
1. 3-Methyl-2-oxobutanoic acid + Acetyl-CoA => alpha-Isopropylmalate. alpha-Isopropylmalate + CoA <=> Acetyl-CoA + 3-Methyl-2-oxobutanoic acid + H2O (R01213, EC 2.3.3.13). Catalysed by 2-isopropylmalate synthase: JHX87_14755.
2. alpha-Isopropylmalate => (2R,3S)-3-Isopropylmalate. alpha-Isopropylmalate <=> 2-Isopropylmaleate + H2O (R03968, EC 4.2.1.33). Catalysed by 3-isopropylmalate/(R)-2-methylmalate dehydratase large subunit: leuC (JHX87_09405); 3-isopropylmalate/(R)-2-methylmalate dehydratase small subunit: leuD (JHX87_09415). Then: (2R,3S)-3-Isopropylmalate <=> 2-Isopropylmaleate + H2O (R04001, EC 4.2.1.33). Catalysed by 3-isopropylmalate/(R)-2-methylmalate dehydratase large subunit: leuC; 3-isopropylmalate/(R)-2-methylmalate dehydratase small subunit: leuD.
3. (2R,3S)-3-Isopropylmalate => 4-Methyl-2-oxopentanoate. (2R,3S)-3-Isopropylmalate + NAD+ <=> (2S)-2-Isopropyl-3-oxosuccinate + NADH + H+ (R04426, EC 1.1.1.85). Catalysed by 3-isopropylmalate dehydrogenase: leuB (JHX87_12725). Then: 4-Methyl-2-oxopentanoate + CO2 <=> (2S)-2-Isopropyl-3-oxosuccinate (R01652). Non-enzymatic.

Isoleucine biosynthesis, pyruvate => 2-oxobutanoate (module M00535, partly present):
1. Pyruvate => (R)-2-Methylmalate. Reaction R07399.
2. (R)-2-Methylmalate => 2-Methylmaleate. (R)-2-Methylmalate <=> 2-Methylmaleate + H2O (R03896, EC 4.2.1.35). Catalysed by 3-isopropylmalate/(R)-2-methylmalate dehydratase large subunit: leuC; 3-isopropylmalate/(R)-2-methylmalate dehydratase small subunit: leuD.
3. 2-Methylmaleate => D-erythro-3-Methylmalate. 2-Methylmaleate + H2O <=> D-erythro-3-Methylmalate (R03898, EC 4.2.1.35). Catalysed by 3-isopropylmalate/(R)-2-methylmalate dehydratase large subunit: leuC; 3-isopropylmalate/(R)-2-methylmalate dehydratase small subunit: leuD.
4. D-erythro-3-Methylmalate => 2-Oxobutanoate. 2-Oxobutanoate + CO2 + NADH + H+ <=> D-erythro-3-Methylmalate + NAD+ (R00994, EC 1.1.1.85). Catalysed by 3-isopropylmalate dehydrogenase: leuB.

Further reactions:
- L-Aspartate 4-semialdehyde => L-2,4-Diaminobutanoate. L-Glutamate + L-Aspartate 4-semialdehyde <=> 2-Oxoglutarate + L-2,4-Diaminobutanoate (R06977, EC 2.6.1.76). Catalysed by diaminobutyrate-2-oxoglutarate transaminase: ectB (JHX87_17035).
- Links 2-Oxoglutarate + L-Phenylalanine and L-Glutamate + Phenylpyruvate. L-Phenylalanine + 2-Oxoglutarate <=> Phenylpyruvate + L-Glutamate (R00694, EC 2.6.1.1). Catalysed by aspartate aminotransferase: JHX87_13495.
- Links 2-Oxoglutarate + L-Tyrosine and L-Glutamate + 3-(4-Hydroxyphenyl)pyruvate. L-Tyrosine + 2-Oxoglutarate <=> 3-(4-Hydroxyphenyl)pyruvate + L-Glutamate (R00734, EC 2.6.1.1). Catalysed by aspartate aminotransferase: JHX87_13495.
- 2-Oxoglutarate => Succinyl-CoA. 2-Oxoglutarate + CoA + NAD+ <=> Succinyl-CoA + CO2 + NADH + H+ (R08549, EC 1.2.1.105). Catalysed by dihydrolipoyl dehydrogenase: lpdA (JHX87_04150), lpdA (JHX87_05285), lpdA (JHX87_06550); 2-oxoglutarate dehydrogenase E2 component (dihydrolipoamide succinyltransferase): odhB (JHX87_05270).
- 2-Oxoadipate => Glutaryl-CoA. 2-Oxoadipate + CoA + NAD+ <=> Glutaryl-CoA + CO2 + NADH + H+ (R01933, EC 1.2.1.-). Catalysed by dihydrolipoyl dehydrogenase: lpdA; 2-oxoglutarate dehydrogenase E2 component (dihydrolipoamide succinyltransferase): odhB.
- Pyruvate => Acetyl-CoA. Pyruvate + CoA + NAD+ <=> Acetyl-CoA + CO2 + NADH + H+ (R00209, EC 1.2.1.104). Catalysed by pyruvate dehydrogenase E1 component subunit alpha: pdhA (JHX87_08825); pyruvate dehydrogenase E1 component subunit beta: JHX87_08830; dihydrolipoyl dehydrogenase: lpdA; pyruvate dehydrogenase E2 component (dihydrolipoyllysine-residue acetyltransferase): JHX87_08835.
- 3-Methyl-2-oxobutanoic acid => 2-Methylpropanoyl-CoA. 3-Methyl-2-oxobutanoic acid + CoA + NAD+ <=> 2-Methylpropanoyl-CoA + CO2 + NADH + H+ (R01210, EC 1.2.1.25). Catalysed by dihydrolipoyl dehydrogenase: lpdA; 2-oxoisovalerate dehydrogenase E2 component (dihydrolipoyl transacylase): JHX87_06545.
- (S)-3-Methyl-2-oxopentanoic acid => (S)-2-Methylbutanoyl-CoA. (S)-3-Methyl-2-oxopentanoic acid + CoA + NAD+ <=> (S)-2-Methylbutanoyl-CoA + CO2 + NADH + H+ (R03171, EC 1.2.1.25). Catalysed by dihydrolipoyl dehydrogenase: lpdA; 2-oxoisovalerate dehydrogenase E2 component (dihydrolipoyl transacylase): JHX87_06545.
- Oxaloacetate <=> L-Aspartate. L-Aspartate + 2-Oxoglutarate <=> Oxaloacetate + L-Glutamate (R00355, EC 2.6.1.1). Catalysed by aspartate aminotransferase: JHX87_13495.
- alpha-Isopropylmalate => (2R,3S)-3-Isopropylmalate. (2R,3S)-3-Isopropylmalate <=> alpha-Isopropylmalate (R10170, EC 4.2.1.33). Catalysed by 3-isopropylmalate/(R)-2-methylmalate dehydratase large subunit: leuC; 3-isopropylmalate/(R)-2-methylmalate dehydratase small subunit: leuD.
- (2R,3S)-3-Isopropylmalate => 4-Methyl-2-oxopentanoate. (2R,3S)-3-Isopropylmalate + NAD+ <=> 4-Methyl-2-oxopentanoate + CO2 + NADH + H+ (R10052, EC 1.1.1.85). Catalysed by 3-isopropylmalate dehydrogenase: leuB.
- 4-Methyl-2-oxopentanoate => 3-Methylbutanoyl-CoA. 4-Methyl-2-oxopentanoate + CoA + NAD+ <=> 3-Methylbutanoyl-CoA + CO2 + NADH + H+ (R01651, EC 1.2.1.25). Catalysed by dihydrolipoyl dehydrogenase: lpdA; 2-oxoisovalerate dehydrogenase E2 component (dihydrolipoyl transacylase): JHX87_06545.
- L-Alanine <=> Pyruvate. L-Alanine + Glyoxylate <=> Pyruvate + Glycine (R00369, EC 2.6.1.44). Catalysed by alanine-glyoxylate transaminase / serine-glyoxylate transaminase / serine-pyruvate transaminase: JHX87_04035, JHX87_09555.
- 2-(2'-Methylthio)ethylmalic acid <=> 3-(2'-Methylthio)ethylmalic acid (R08620, EC 4.2.1.170). Catalysed by 3-isopropylmalate/(R)-2-methylmalate dehydratase large subunit: leuC.
- 2-(3'-Methylthio)propylmalic acid <=> 3-(3'-Methylthio)propylmalic acid (R08624, EC 4.2.1.170). Catalysed by 3-isopropylmalate/(R)-2-methylmalate dehydratase large subunit: leuC.
- 2-(4'-Methylthio)butylmalic acid <=> 3-(4'-Methylthio)butylmalic acid (R08628, EC 4.2.1.170). Catalysed by 3-isopropylmalate/(R)-2-methylmalate dehydratase large subunit: leuC.
- 2-(5'-Methylthio)pentylmalic acid <=> 3-(5'-Methylthio)pentylmalic acid (R08634, EC 4.2.1.170). Catalysed by 3-isopropylmalate/(R)-2-methylmalate dehydratase large subunit: leuC.
- 2-(6'-Methylthio)hexylmalic acid <=> 3-(6'-Methylthio)hexylmalic acid (R08641, EC 4.2.1.170). Catalysed by 3-isopropylmalate/(R)-2-methylmalate dehydratase large subunit: leuC.
- 2-(7'-Methylthio)heptylmalic acid <=> 3-(7'-Methylthio)heptylmalic acid (R08645, EC 4.2.1.170). Catalysed by 3-isopropylmalate/(R)-2-methylmalate dehydratase large subunit: leuC.

Modules complete in this genome:
- Valine/isoleucine biosynthesis, pyruvate => valine / 2-oxobutanoate => isoleucine (M00019)
- Ornithine biosynthesis, glutamate => ornithine (M00028)
- Ectoine biosynthesis, aspartate => ectoine (M00033)
- Citrate cycle, first carbon oxidation, oxaloacetate => 2-oxoglutarate (M00010)
- Citrate cycle, second carbon oxidation, 2-oxoglutarate => oxaloacetate (M00011)
- Leucine biosynthesis, 2-oxoisovalerate => 2-oxoisocaproate (M00432)
- Pyruvate oxidation, pyruvate => acetyl-CoA (M00307)
